Membrane Lipid Metabolism in Bacteroides sp.
Subsystem of Bacteroides sp. 3_2_5 (cgj-tang/MAMBO_MCMC_run), a genome-scale metabolic model of Bacteroides sp.. It holds 4 reactions and 7 genes.
The model file names no subsystems; reactions are grouped by the subsystem or pathway that their identifiers have in BiGG, VMH, KEGG or MetaCyc, so a group may be only a fragment of its pathway.

- Acetyl-CoA + ATP + Bicarbonate -> ADP + H+ + Malonyl-CoA + phosphate in the cytosol. acetyl-CoA carboxylase (EC 6.4.1.2), encoded by (0000000.0.peg.2816 and 0000000.0.peg.88) or 0000000.0.peg.3755.
- acyl carrier protein + Malonyl-CoA <-> CoA + Malonyl-[acyl-carrier protein] in the cytosol. Malonyl-CoA-ACP transacylase (EC 2.3.1.85), encoded by 0000000.0.peg.2455.
- Acetyl-ACP + H+ + Malonyl-[acyl-carrier protein] -> acyl carrier protein + Acetoacetyl-ACP + CO2 in the cytosol. beta-ketoacyl-ACP synthase (EC 2.3.1.41), encoded by (0000000.0.peg.1925 and 0000000.0.peg.950) or (0000000.0.peg.4159 and 0000000.0.peg.950).
- acyl carrier protein + Acetyl-CoA <-> Acetyl-ACP + CoA in the cytosol. Acetyl-CoA ACP transacylase (EC 2.3.1.38), encoded by (0000000.0.peg.1925 and 0000000.0.peg.950) or (0000000.0.peg.4159 and 0000000.0.peg.950).

Genes: 0000000.0.peg.2816, 0000000.0.peg.88, 0000000.0.peg.3755, 0000000.0.peg.1925, 0000000.0.peg.950, 0000000.0.peg.4159, 0000000.0.peg.2455